# Bacterial secretion system - Ralstonia solanacearum Po82
KEGG pathway rsn03070
Organism: Ralstonia solanacearum Po82 (Prokaryotes > Bacteria > Betaproteobacteria > Ralstonia)
Derived from the reference map by orthology, which does not show that the pathway is active here.
Class: Environmental Information Processing > Membrane transport

Gram-negative bacteria secrete a wide range of proteins whose functions include biogenesis of organelles, such as pilli and flagella, nutrient acquisition, virulence, and efflux of drugs and other toxins. Six distinct secretion systems have been shown to mediate protein export through the inner and outer membranes of Gram-negative bacteria. These pathways are highly conserved throughout the Gram-negative bacterial species. In Gram-positive bacteria, secreted proteins are commonly translocated across the single membrane by the Sec pathway or the two-arginine (Tat) pathway.

Genes
tolC (RSPO_m00304): type I secretion outer membrane protein, tolc [K12340]
tolC (RSPO_c02674): type I secretion outer membrane protein, tolc [K12340]
RSPO_m00618: putative outer membrane efflux protein [K12340]
emrA (RSPO_m00305): typeIsecretion system protein [K11003]
cyaB (RSPO_m00306): type I (cyclolysin-type) secretion system ATP-binding component [K11004]
hrcC (RSPO_m01193): type III secretion protein [K03219]
hrcJ (RSPO_m01186): hrp lipoprotein hrcj [K03222]
hrcR (RSPO_m01179): hrp protein hrcr [K03226]
hrcS (RSPO_m01178): type III secretion protein hrcs [K03227]
hrcT (RSPO_m01191): hrp protein hrct [K03228]
hrcU (RSPO_m01183): hrp protein hrcu [K03229]
hrcV (RSPO_m01182): hrp protein hrcv [K03230]
hrcN (RSPO_m01189): hrp protein hrcn [K03224; EC 7.4.2.8]
hrcQ (RSPO_m01180): hrp protein hrcq [K03225]
hrpF (RSPO_m01188): hrpf protein [K03223]
gspD (RSPO_c00371): general secretory pathway protein d [K02453]
RSPO_c01133: general secretory pathway protein d [K02453]
pilQ (RSPO_m00136): fimbrial type-4 assembly protein [K02453]
gspC (RSPO_c00380): general secretion pathway related protein [K02452]
gspF (RSPO_c00368): general secretory pathway protein f [K02455]
RSPO_c01126: general secretory pathway F transmembrane protein [K02455]
gspF (RSPO_m00142): general secretory pathway F transmembrane protein [K02455]
gspG (RSPO_c00379): general secretory pathway protein g, type II secretion system [K02456]
RSPO_c01125: general secretory pathway protein g, type II secretion system [K02456]
pulG (RSPO_c01134): type II secretory pathway, pseudopilin pulg-related protein [K02456]
RSPO_c01135: putative general secretion pathway G transmembrane protein [K02456]
RSPO_m00134: general secretion pathway gspg related protein [K02456]
RSPO_m00135: General secretion pathway gspg related transmembrane protein [K02456]
gspG (RSPO_m00143): general secretory pathway protein g, type II secretion system [K02456]
gspH (RSPO_c00378): general secretory pathway H transmembrane protein [K02457]
gspI (RSPO_c00377): general secretory pathway protein i [K02458]
gspJ (RSPO_c00376): general secretory pathway protein j, type II secretion system [K02459]
gspK (RSPO_c00375): general secretory pathway protein k [K02460]
gspL (RSPO_c00374): general secretory pathway protein l [K02461]
gspM (RSPO_c00373): general secretory pathway protein m [K02462]
gspE (RSPO_c00370): general secretion pathway protein e [K02454; EC 7.4.2.8]
RSPO_c01127: general secretion pathway protein e [K02454; EC 7.4.2.8]
gspE (RSPO_m00141): general secretion pathway protein e [K02454; EC 7.4.2.8]
secD (RSPO_c00788): protein-export membrane protein secd [K03072]
secF (RSPO_c00787): protein-export membrane [K03074]
secE (RSPO_c00455): preprotein translocase (sece subunit) [K03073]
secG (RSPO_c01371): protein-export membrane protein secg (translocase) [K03075]
secY (RSPO_c00497): preprotein translocase secy (membrane subunit) [K03076]
yajC (RSPO_c00789): protein translocase auxillary subunit [K03210]
secA (RSPO_c00674): preprotein translocase, ATPase secretion component (general secretory pathway) [K03070; EC 7.4.2.8]
ftsY (RSPO_c03018): cell division protein [K03110]
secB (RSPO_c03048): protein-export protein secb [K03071]
ffh (RSPO_c00697): putative signal recognition particle protein [K03106; EC 3.6.5.4]
tatA (RSPO_c00559): sec-independent protein translocase [K03116]
tatB (RSPO_c00560): sec-independent protein translocase-like protein tatb [K03117]
tatC (RSPO_c00561): sec-independent protein translocase protein tatc [K03118]
RSPO_c00155: vgr-related protein [K11904]
vgrG (RSPO_c00015): putative VgrG protein; putative type VI secretion system component [K11904]
RSPO_c02472: conserved protein of unknown function, Rhs element Vgr protein domains [K11904]
putative VgrG protein (RSPO_m00559): putative type VI secretion system component [K11904]
RSPO_m00355: vgr-related protein [K11904]
sciK (RSPO_m01072): secretion system protein (evpc-like), hemolysin-coregulated protein [K11903]
icmF (RSPO_m01088): transmembrane protein [K11891]
RSPO_m01066: conserved hypothetical protein [K11892]
clpB (RSPO_m01076): chaperone clpb [K11907]
